AGORA2 Enterococcus faecalis B2867: CoA synthesis
Organism: Enterococcus faecalis B2867
11 reactions and 12 genes.

1. acyl-carrier protein synthase (ACPS1), EC 2.7.8.7
   apoprotein + CoA -> acyl carrier protein + H+ + adenosine 3,5-bismonophosphate(4-)  (cytosol)
   Genes: SOS_RS06120
   MetaNetX MNXR81542

2. 3-methyl-2-oxobutanoate hydroxymethyltransferase (MOHMT), EC 2.1.2.11
   3-methyl-2-oxobutanoate + H2O + 5,10-Methylenetetrahydrofolate -> 2-Dehydropantoate + 5,6,7,8-Tetrahydrofolate  (cytosol)
   Genes: 1157393.3.1874.peg
   MetaNetX MNXR3626

3. 2-dehydropantoate 2-reductase (DPR), EC 1.1.1.169
   2-Dehydropantoate + H+ + NADPH -> NADP+ + (R)-Pantoate  (cytosol)
   Genes: 1157393.3.1677.peg or 1157393.3.2371.peg or 1157393.3.578.peg

4. pantothenate synthase (PANTS), EC 6.3.2.1
   beta-alanine + ATP + (R)-Pantoate -> AMP + H+ + (R)-Pantothenate + Diphosphate  (cytosol)
   Genes: 1157393.3.1873.peg
   MetaNetX MNXR4088

5. Pantothenate Kinase (PNTK), EC 2.7.1.33
   ATP + (R)-Pantothenate -> D-4-Phosphopantothenate + ADP + H+  (cytosol)
   Genes: 1157393.3.169_7.peg
   Rhea 16376; KEGG R03018; MetaNetX MNXR103050

6. Phosphopantothenate-Cysteine Ligase (PPNCL3), EC 6.3.2.-, 6.3.2.5
   D-4-Phosphopantothenate + ATP + L-cysteine -> N-((R)-4-Phosphopantothenoyl)-L-cysteine + AMP + H+ + Diphosphate  (cytosol)
   Genes: SOS_RS14425
   Rhea 25159; KEGG R04230; MetaNetX MNXR103120

7. Phosphopantothenoylcysteine Decarboxylase (PPCDC), EC 4.1.1.36
   N-((R)-4-Phosphopantothenoyl)-L-cysteine + H+ -> CO2 + Pantetheine 4-phosphate  (cytosol)
   Genes: 1157393.3.2534.peg
   Rhea 16796; KEGG R03269; MetaNetX MNXR103098

8. Phosphopantetheine Adenylyltransferase (Ec 2.7.7.3) (PTPAT)
   ATP + H+ + Pantetheine 4-phosphate -> Dephospho-CoA + Diphosphate  (cytosol)
   Genes: 1157393.3.2377_15.peg
   MetaNetX MNXR4514

9. Dephospho Coenzyme A Kinase (DPCOAK), EC 2.7.1.24
   ATP + Dephospho-CoA -> ADP + CoA + H+  (cytosol)
   Genes: 1157393.3.935_12.peg
   Rhea 18248; KEGG R00130; MetaNetX MNXR97762

10. ATP:Pantothenate 4-Phosphotransferase (r0578), EC 2.7.1.33
   ATP + pantetheine <-> ADP + H+ + Pantetheine 4-phosphate  (cytosol)
   Genes: 1157393.3.169_7.peg
   MetaNetX MNXR5843

11. (R)-4-Phosphopantothenate:L-Cysteine Ligase Ec:6.3.2.5 (r0671)
   D-4-Phosphopantothenate + CTP + L-cysteine -> N-((R)-4-Phosphopantothenoyl)-L-cysteine + CMP + H+ + Diphosphate  (cytosol)
   Genes: 1157393.3.2533.peg
   MetaNetX MNXR4400